Cardiolipin Biosynthesis CL(i-14:0/i-12:0/i-15:0/a-17:0) (SMP0061811, PW062763)

Organism: Homo sapiens
Category: Disease

Summary
Cardiolipin (CL) is an important component of the inner mitochondrial membrane where it constitutes about 20% of the total lipid composition. It is essential for the optimal function of numerous enzymes that are involved in mitochondrial energy metabolism. (Wikipedia) Cardiolipin biosynthesis occurs mainly in the mitochondria, but there also exists an alternative synthesis route for CDP-diacylglycerol that takes place in the endoplasmic reticulum. This second route may supplement this pathway. All membrane-localized enzymes are coloured dark green in the image. First, dihydroxyacetone phosphate (or glycerone phosphate) from glycolysis is used by the cytosolic enzyme glycerol-3-phosphate dehydrogenase [NAD(+)] to synthesize sn-glycerol 3-phosphate. Second, the mitochondrial outer membrane enzyme glycerol-3-phosphate acyltransferase esterifies an acyl-group to the sn-1 position of sn-glycerol 3-phosphate to form 1-acyl-sn-glycerol 3-phosphate (lysophosphatidic acid or LPA). Third, the enzyme 1-acyl-sn-glycerol-3-phosphate acyltransferase converts LPA into phosphatidic acid (PA or 1,2-diacyl-sn-glycerol 3-phosphate) by esterifying an acyl-group to the sn-2 position of the glycerol backbone. PA is then transferred to the inner mitochondrial membrane to continue cardiolipin synthesis. Fourth, magnesium-dependent phosphatidate cytidylyltransferase catalyzes the conversion of PA into CDP-diacylglycerol. Fifth, CDP-diacylglycerol--glycerol-3-phosphate 3-phosphatidyltransferase synthesizes phosphatidylglycerophosphate (PGP). Sixth, phosphatidylglycerophosphatase and protein-tyrosine phosphatase dephosphorylates PGP to form phosphatidylglycerol (PG). Last, cardiolipin synthase catalyzes the synthesis of cardiolipin by transferring a phosphatidyl group from a second CDP-diacylglycerol to PG. It requires a divalent metal cation cofactor. Newly synthesized cardiolipins undergo remodeling, a process carried out by the enzyme tafazzin. A mutated tafazzin gene disrupts this post-synthetic remodeling and causes Barth syndrome (BTHS), an X-linked human disease (PMID: 16973164). BTHS patients seem to lack acyl specificity and consequently, many potential cardiolipin species can exist (PMID: 16226238).

Proteins
Phosphatidate cytidylyltransferase 2 (CDS2, O95674); Cardiolipin synthase (CRLS1, Q9UJA2); CDP-diacylglycerol--glycerol-3-phosphate 3-phosphatidyltransferase, mitochondrial (PGS1, Q32NB8); Glycerol-3-phosphate acyltransferase 1, mitochondrial (GPAM, Q9HCL2); Glycerol-3-phosphate dehydrogenase [NAD(+)], cytoplasmic (GPD1, P21695); Phosphatidylglycerophosphatase and protein-tyrosine phosphatase 1 (PTPMT1, Q8WUK0); 1-acyl-sn-glycerol-3-phosphate acyltransferase epsilon (AGPAT5, Q9NUQ2)

Metabolites
CDP-DG(i-14:0/i-12:0); CDP-DG(i-15:0/a-17:0); CL(i-14:0/i-12:0/i-15:0/a-17:0); Coenzyme A; Cytidine monophosphate; Cytidine triphosphate; Dihydroxyacetone phosphate; Glycerol 3-phosphate; Hydrogen Ion; Isododecanoyl-CoA; Isotetradecanoyl-CoA; LPA(i-14:0/0:0); NAD; NADH; PA(i-14:0/i-12:0); PG(i-14:0/i-12:0); PGP(i-14:0/i-12:0); Phosphate; Pyrophosphate; Water

Reactions and transport
1. NADH + Dihydroxyacetone phosphate + Hydrogen Ion => NAD + Glycerol 3-phosphate; catalyst: Glycerol-3-phosphate dehydrogenase [NAD(+)], cytoplasmic (GPD1)
2. Isotetradecanoyl-CoA + Glycerol 3-phosphate => Coenzyme A + LPA(i-14:0/0:0); catalyst: Glycerol-3-phosphate acyltransferase 1, mitochondrial (GPAM)
3. LPA(i-14:0/0:0) + Isododecanoyl-CoA => Coenzyme A + PA(i-14:0/i-12:0); catalyst: 1-acyl-sn-glycerol-3-phosphate acyltransferase epsilon (AGPAT5)
4. PA(i-14:0/i-12:0) + Cytidine triphosphate => CDP-DG(i-14:0/i-12:0) + Pyrophosphate; catalyst: Phosphatidate cytidylyltransferase 2 (CDS2); EC 2.7.7.41
5. CDP-DG(i-14:0/i-12:0) + Glycerol 3-phosphate => Cytidine monophosphate + PGP(i-14:0/i-12:0); catalyst: CDP-diacylglycerol--glycerol-3-phosphate 3-phosphatidyltransferase, mitochondrial (PGS1); EC 2.7.8.5
6. Water + PGP(i-14:0/i-12:0) => PG(i-14:0/i-12:0) + Phosphate; catalyst: Phosphatidylglycerophosphatase and protein-tyrosine phosphatase 1 (PTPMT1)
7. PG(i-14:0/i-12:0) + CDP-DG(i-15:0/a-17:0) => Cytidine monophosphate + CL(i-14:0/i-12:0/i-15:0/a-17:0); catalyst: Cardiolipin synthase (CRLS1)

Linked pathways
Glycolysis via Dihydroxyacetone phosphate

References
PMID 16678169, PMID 21173190, PMID 22409430, PMID 18238778, PMID 16460752, PMID 24549054, PMID 7772607, PMID 14702039, PMID 17974005